# Degradation of flavonoids - Xanthomonas sp. SI
KEGG pathway xai00946
Organism: Xanthomonas sp. SI (Prokaryotes > Bacteria > other Gammaproteobacteria > Xanthomonas)
Derived from the reference map by orthology, which does not show that the pathway is active here.
Only part of this genome's gene assignments is listed here.
Class: Metabolism > Biosynthesis of other secondary metabolites

[Reactions]
- Daidzin => Daidzein. Daidzin + H2O <=> Daidzein + beta-D-Glucose (R13051, EC 3.2.1.21). Catalysed by beta-glucosidase: HEP75_00516, HEP75_01223, HEP75_01791, HEP75_02176, HEP75_04308.
- Genistin => Genistein. Genistin + H2O <=> Genistein + beta-D-Glucose (R13052, EC 3.2.1.21). Catalysed by beta-glucosidase: HEP75_00516, HEP75_01223, HEP75_01791, HEP75_02176, HEP75_04308.
- Isoquercitrin => Quercetin. Isoquercitrin + H2O <=> Quercetin + beta-D-Glucose (R13065, EC 3.2.1.21). Catalysed by beta-glucosidase: HEP75_00516, HEP75_01223, HEP75_01791, HEP75_02176, HEP75_04308.
- Naringenin 7-O-beta-D-glucoside => Naringenin. Naringenin 7-O-beta-D-glucoside + H2O <=> Naringenin + beta-D-Glucose (R13081, EC 3.2.1.21). Catalysed by beta-glucosidase: HEP75_00516, HEP75_01223, HEP75_01791, HEP75_02176, HEP75_04308.
